phaeogem Ectocarpus sp2 MALE: glycolysis IV (plant cytosol)
Organism: Ectocarpus
9 reactions and 39 genes.

- β-D-fructofuranose 6-phosphate + diphosphate <=> H+ + phosphate + β-D-fructofuranose 1,6-bisphosphate in the cytosol. 6-phosphofructokinase (pyrophosphate), encoded by Ecto_sp2_M_contig7789_14784_1.
- β-D-fructofuranose 1,6-bisphosphate <=> D-glyceraldehyde 3-phosphate + glycerone phosphate in the cytosol. 1,6-Diphosphofructose aldolase, encoded by (Ecto_sp2_M_contig257_7147_1) or (Ecto_sp2_M_contig9674_16564_1) or (Ecto_sp2_M_contig43_10369_1) or (Ecto_sp2_M_contig803_15026_1) or (Ecto_sp2_M_contig14586_3144_1) or (Ecto_sp2_M_contig7096_14100_1) or (Ecto_sp2_M_contig1244_1791_1).
- D-glyceraldehyde 3-phosphate <=> glycerone phosphate in the cytosol. D-Glyceraldehyde-3-phosphate ketol-isomerase, encoded by (Ecto_sp2_M_contig8308_15298_1) or (Ecto_sp2_M_contig881_15790_1 and Ecto_sp2_M_contig1627_3978_1) or (Ecto_sp2_M_contig1010_93_1 and Ecto_sp2_M_contig338_8839_1) or (Ecto_sp2_M_contig6237_13072_1).
- D-glyceraldehyde 3-phosphate + phosphate + NAD+ <=> H+ + 3-phospho-D-glyceroyl phosphate + NADH in the cytosol. D-Glyceraldehyde-3-phosphate:NAD+ oxidoreductase(phosphorylating), encoded by (Ecto_sp2_M_contig6237_13072_1) or (Ecto_sp2_M_contig13446_2456_1) or (Ecto_sp2_M_contig1047_375_1) or (Ecto_sp2_M_contig16083_3896_1) or (Ecto_sp2_M_contig16083_3896_1 and Ecto_sp2_M_contig13446_2456_1).
- 3-phospho-D-glycerate + ATP <=> 3-phospho-D-glyceroyl phosphate + ADP in the cytosol. ATP:3-phospho-D-glycerate 1-phosphotransferase, encoded by (Ecto_sp2_M_contig881_15790_1) or (Ecto_sp2_M_contig3007_8141_1) or (Ecto_sp2_M_contig5391_11950_1) or (Ecto_sp2_M_contig822_15201_1) or (Ecto_sp2_M_contig338_8839_1) or (Ecto_sp2_M_contig1234_1732_1) or (Ecto_sp2_M_contig1010_93_1) or (Ecto_sp2_M_contig1010_93_1 and Ecto_sp2_M_contig338_8839_1) or (Ecto_sp2_M_contig881_15790_1 and Ecto_sp2_M_contig1627_3978_1) or (Ecto_sp2_M_contig1627_3978_1) or (Ecto_sp2_M_contig1234_1733_1) or (Ecto_sp2_M_contig1234_1733_1 and Ecto_sp2_M_contig1234_1732_1).
- 2-phospho-D-glycerate <=> phosphoenolpyruvate + H2O in the cytosol. 2-Phospho-D-glycerate hydro-lyase, encoded by (Ecto_sp2_M_contig4162_10171_1) or (Ecto_sp2_M_contig1280_2048_1).
- H+ + phosphoenolpyruvate + ADP => pyruvate + ATP in the cytosol. ATP:pyruvate O2-phosphotransferase, encoded by (Ecto_sp2_M_contig256_7120_1) or (Ecto_sp2_M_contig12917_2137_1) or (Ecto_sp2_M_contig345_8962_1) or (Ecto_sp2_M_contig22244_6227_1).
- 2-phospho-D-glycerate <=> 3-phospho-D-glycerate in the cytosol. 2-Phospho-D-glycerate 2,3-phosphomutase, encoded by (Ecto_sp2_M_contig300_8123_1) or (Ecto_sp2_M_contig14093_2867_1) or (Ecto_sp2_M_contig8073_15074_1) or (Ecto_sp2_M_contig1616_3926_1) or (Ecto_sp2_M_contig5977_12744_1) or (Ecto_sp2_M_contig2214_6196_1) or (Ecto_sp2_M_contig387_9702_1) or (Ecto_sp2_M_contig2587_7191_1) or (Ecto_sp2_M_contig2537_7057_1).
- ATP + β-D-fructofuranose 6-phosphate => H+ + ADP + β-D-fructofuranose 1,6-bisphosphate in the cytosol. 6-phosphofructokinase, encoded by (Ecto_sp2_M_contig741_14418_1) or (Ecto_sp2_M_contig2645_7324_1) or (Ecto_sp2_M_contig7789_14784_1).